Anaplerotic Reactions in an organism or community that the file does not name
Subsystem of L_gasseri (behzadk/ParaGEM), a genome-scale metabolic model of an organism or community that the file does not name. It holds 3 reactions and 3 genes.
The model file names no subsystems; reactions are grouped by the subsystem or pathway that their identifiers have in BiGG, VMH, KEGG or MetaCyc, so a group may be only a fragment of its pathway.

1. Inorganic diphosphatase, EC 3.6.1.1
   H2O + Diphosphate → H+ + 2 Phosphate  (cytosol)
   Genes: ABJ60378_1

2. Phosphoenolpyruvate carboxylase, EC 4.1.1.31
   CO2 + H2O + Phosphoenolpyruvate → H+ + Oxaloacetate + Phosphate  (cytosol)
   Genes: ABJ60457_1

3. Phosphoenolpyruvate carboxykinase, EC 4.1.1.49
   ATP + Oxaloacetate → ADP + CO2 + Phosphoenolpyruvate  (cytosol)
   Genes: ABJ59564_1

Genes: ABJ60378_1, ABJ60457_1, ABJ59564_1